Pathway: Biosynthesis of cofactors - Brucella abortus bv. 6 870 (part 1 of 2)
KEGG pathway babr01240
Organism: Brucella abortus bv. 6 870 (Prokaryotes > Bacteria > Alphaproteobacteria > Brucella)
Projected from a reference pathway through KEGG orthologs, so not all of it need apply to this organism.
Class: Pathway map

Tetrahydrofolate biosynthesis, GTP => THF (module M00126, complete in this genome)
Step 1: GTP => Formamidopyrimidine nucleoside triphosphate. GTP + H2O <=> Formamidopyrimidine nucleoside triphosphate (R00428, EC 3.5.4.16). Catalysed by GTP cyclohydrolase IA: folE (DO74_809).
Step 2: Formamidopyrimidine nucleoside triphosphate => 2,5-Diaminopyrimidine nucleoside triphosphate. Formamidopyrimidine nucleoside triphosphate + H2O <=> 2,5-Diaminopyrimidine nucleoside triphosphate + Formate (R05046, EC 3.5.4.16). Catalysed by GTP cyclohydrolase IA: folE.
Step 3: 2,5-Diaminopyrimidine nucleoside triphosphate <=> 2,5-Diamino-6-(5'-triphosphoryl-3',4'-trihydroxy-2'-oxopentyl)-amino-4-oxopyrimidine (R05048, EC 3.5.4.16). Catalysed by GTP cyclohydrolase IA: folE.
Step 4: 2,5-Diamino-6-(5'-triphosphoryl-3',4'-trihydroxy-2'-oxopentyl)-amino-4-oxopyrimidine => 7,8-Dihydroneopterin 3'-triphosphate. 7,8-Dihydroneopterin 3'-triphosphate + H2O <=> 2,5-Diamino-6-(5'-triphosphoryl-3',4'-trihydroxy-2'-oxopentyl)-amino-4-oxopyrimidine (R04639, EC 3.5.4.16). Catalysed by GTP cyclohydrolase IA: folE.
Step 5: 7,8-Dihydroneopterin 3'-triphosphate => Dihydroneopterin phosphate. Reaction R04638. No gene is listed for this step.
Step 6: Dihydroneopterin phosphate => 7,8-Dihydroneopterin. Reaction R04621. No gene is listed for this step.
  Alternative to steps 5-6: 7,8-Dihydroneopterin 3'-triphosphate => 7,8-Dihydroneopterin. 7,8-Dihydroneopterin 3'-triphosphate + 3 H2O <=> 7,8-Dihydroneopterin + 3 Orthophosphate (R04620, EC 3.1.3.1). Catalysed by alkaline phosphatase: phoA (DO74_690).
Step 7: 7,8-Dihydroneopterin => 6-(Hydroxymethyl)-7,8-dihydropterin. 7,8-Dihydroneopterin <=> Glycolaldehyde + 6-(Hydroxymethyl)-7,8-dihydropterin (R03504, EC 4.1.2.25). Catalysed by 7,8-dihydroneopterin aldolase/epimerase/oxygenase: folB (DO74_855).
Step 8: 6-(Hydroxymethyl)-7,8-dihydropterin => 6-Hydroxymethyl-7,8-dihydropterin diphosphate. ATP + 6-(Hydroxymethyl)-7,8-dihydropterin <=> AMP + 6-Hydroxymethyl-7,8-dihydropterin diphosphate (R03503, EC 2.7.6.3). Catalysed by 2-amino-4-hydroxy-6-hydroxymethyldihydropteridine diphosphokinase: folK (DO74_854).
Step 9: From the product of step 7: 6-(Hydroxymethyl)-7,8-dihydropterin => Dihydropteroate. 6-(Hydroxymethyl)-7,8-dihydropterin + 4-Aminobenzoate <=> Dihydropteroate + H2O (R03066, EC 2.5.1.15). Catalysed by dihydropteroate synthase: folP (DO74_856).
Step 10: From the product of step 8: 6-Hydroxymethyl-7,8-dihydropterin diphosphate => Dihydropteroate. 6-Hydroxymethyl-7,8-dihydropterin diphosphate + 4-Aminobenzoate <=> Diphosphate + Dihydropteroate (R03067, EC 2.5.1.15). Catalysed by dihydropteroate synthase: folP.
Step 11: Dihydropteroate => Dihydrofolate. ATP + Dihydropteroate + L-Glutamate <=> ADP + Orthophosphate + Dihydrofolate (R02237, EC 6.3.2.12, 6.3.2.17). Catalysed by dihydrofolate synthase / folylpolyglutamate synthase: folC (DO74_1938).
Step 12: Dihydrofolate <=> Tetrahydrofolate. Tetrahydrofolate + NAD+ <=> Dihydrofolate + NADH + H+ (R00936, EC 1.5.1.3). Catalysed by dihydrofolate reductase: DO74_506. Alternatively: Tetrahydrofolate + NADP+ <=> Dihydrofolate + NADPH + H+ (R00939, EC 1.5.1.3). Catalysed by dihydrofolate reductase: DO74_506.

Pyrimidine ribonucleotide biosynthesis, UMP => UDP/UTP,CDP/CTP (module M00052, complete in this genome)
Step 1: UMP <=> UDP. ATP + UMP <=> ADP + UDP (R00158, EC 2.7.4.22). Catalysed by uridylate kinase: pyrH (DO74_727).
Step 2: UDP <=> UTP. ATP + UDP <=> ADP + UTP (R00156, EC 2.7.4.6). Catalysed by nucleoside-diphosphate kinase: DO74_1176.
Step 3: UTP => CTP. ATP + UTP + Ammonia <=> ADP + Orthophosphate + CTP (R00571, EC 6.3.4.2). Catalysed by CTP synthase: pyrG (DO74_750). Alternatively: ATP + UTP + L-Glutamine + H2O <=> ADP + Orthophosphate + CTP + L-Glutamate (R00573, EC 6.3.4.2). Catalysed by CTP synthase: pyrG.
Step 4: CTP <=> CDP. ATP + CDP <=> ADP + CTP (R00570, EC 2.7.4.6). Catalysed by nucleoside-diphosphate kinase: DO74_1176.

Coenzyme A biosynthesis, pantothenate => CoA (module M00120, complete in this genome)
Step 1: Pantothenate => D-4'-Phosphopantothenate. ATP + Pantothenate <=> ADP + D-4'-Phosphopantothenate (R03018, EC 2.7.1.33). Catalysed by type I pantothenate kinase: coaA (DO74_1954).
Step 2: D-4'-Phosphopantothenate => (R)-4'-Phosphopantothenoyl-L-cysteine. CTP + D-4'-Phosphopantothenate + L-Cysteine <=> CMP + Diphosphate + (R)-4'-Phosphopantothenoyl-L-cysteine (R04231, EC 6.3.2.5). Catalysed by phosphopantothenoylcysteine decarboxylase / phosphopantothenate---cysteine ligase: coaBC (DO74_2587).
Step 3: (R)-4'-Phosphopantothenoyl-L-cysteine => Pantetheine 4'-phosphate. (R)-4'-Phosphopantothenoyl-L-cysteine <=> Pantetheine 4'-phosphate + CO2 (R03269, EC 4.1.1.36). Catalysed by phosphopantothenoylcysteine decarboxylase / phosphopantothenate---cysteine ligase: coaBC.
Step 4: Pantetheine 4'-phosphate => Dephospho-CoA. ATP + Pantetheine 4'-phosphate <=> Diphosphate + Dephospho-CoA (R03035, EC 2.7.7.3). Catalysed by pantetheine-phosphate adenylyltransferase: coaD (DO74_787).
Step 5: Dephospho-CoA => CoA. ATP + Dephospho-CoA <=> ADP + CoA (R00130, EC 2.7.1.24). Catalysed by dephospho-CoA kinase: coaE (DO74_1971).

Biotin biosynthesis, pimeloyl-ACP/CoA => biotin (module M00123, complete in this genome)
Step 1: Pimeloyl-[acyl-carrier protein] => 8-Amino-7-oxononanoate. Pimeloyl-[acyl-carrier protein] + L-Alanine <=> 8-Amino-7-oxononanoate + Acyl-carrier protein + CO2 (R10124, EC 2.3.1.47). Catalysed by 8-amino-7-oxononanoate synthase: DO74_3125.
Step 2: New starting compound: Pimeloyl-CoA => 8-Amino-7-oxononanoate. Pimeloyl-CoA + L-Alanine <=> 8-Amino-7-oxononanoate + CoA + CO2 (R03210, EC 2.3.1.47). Catalysed by 8-amino-7-oxononanoate synthase: DO74_3125.
Step 3: 8-Amino-7-oxononanoate => 7,8-Diaminononanoate. S-Adenosyl-L-methionine + 8-Amino-7-oxononanoate <=> S-Adenosyl-4-methylthio-2-oxobutanoate + 7,8-Diaminononanoate (R03231, EC 2.6.1.62). Catalysed by adenosylmethionine---8-amino-7-oxononanoate aminotransferase: bioA (DO74_3127).
Step 4: 7,8-Diaminononanoate => Dethiobiotin. ATP + 7,8-Diaminononanoate + CO2 <=> ADP + Orthophosphate + Dethiobiotin (R03182, EC 6.3.3.3). Catalysed by dethiobiotin synthetase: bioD (DO74_3126).
Step 5: Dethiobiotin => Biotin. Dethiobiotin + Sulfur donor + 2 S-Adenosyl-L-methionine + 2 e- + 2 H+ <=> Biotin + 2 L-Methionine + 2 5'-Deoxyadenosine (R01078, EC 2.8.1.6). Catalysed by biotin synthase: bioB (DO74_3124).

Molybdenum cofactor biosynthesis, GTP => molybdenum cofactor (module M00880, complete in this genome)
Step 1: GTP => (8S)-3',8-Cyclo-7,8-dihydroguanosine 5'-triphosphate. GTP + S-Adenosyl-L-methionine + Reduced acceptor <=> (8S)-3',8-Cyclo-7,8-dihydroguanosine 5'-triphosphate + 5'-Deoxyadenosine + L-Methionine + Acceptor (R09394, EC 4.1.99.22). Catalysed by GTP 3',8-cyclase: moaA (DO74_929).
Step 2: (8S)-3',8-Cyclo-7,8-dihydroguanosine 5'-triphosphate => Precursor Z. (8S)-3',8-Cyclo-7,8-dihydroguanosine 5'-triphosphate + H2O <=> Precursor Z + Diphosphate (R11372, EC 4.6.1.17). Catalysed by cyclic pyranopterin monophosphate synthase: moaC (DO74_743).
Step 3: Precursor Z => Molybdopterin. Precursor Z + 2 Thiocarboxy-[sulfur-carrier protein] <=> Molybdopterin + 2 Sulfur-carrier protein (R09395, EC 2.8.1.12). Catalysed by molybdopterin synthase catalytic subunit: DO74_1174.
Step 4: Molybdopterin => Adenylated molybdopterin. ATP + Molybdopterin <=> Diphosphate + Adenylated molybdopterin (R09726, EC 2.7.7.75). Catalysed by molybdopterin adenylyltransferase: mog (DO74_3122).
Step 5: Adenylated molybdopterin => Molybdoenzyme molybdenum cofactor. Adenylated molybdopterin + Molybdate <=> Molybdoenzyme molybdenum cofactor + AMP + H2O (R09735, EC 2.10.1.1). Catalysed by molybdopterin molybdotransferase: DO74_742.

Adenine ribonucleotide biosynthesis, IMP => ADP,ATP (module M00049, complete in this genome)
Step 1: IMP => N6-(1,2-Dicarboxyethyl)-AMP. GTP + IMP + L-Aspartate <=> GDP + Orthophosphate + N6-(1,2-Dicarboxyethyl)-AMP (R01135, EC 6.3.4.4). Catalysed by adenylosuccinate synthase: purA (DO74_240).
Step 2: N6-(1,2-Dicarboxyethyl)-AMP => AMP. N6-(1,2-Dicarboxyethyl)-AMP <=> Fumarate + AMP (R01083, EC 4.3.2.2). Catalysed by adenylosuccinate lyase: purB (DO74_1028).
Step 3: AMP => ADP. ATP + AMP <=> 2 ADP (R00127, EC 2.7.4.3). Catalysed by adenylate kinase: DO74_1147, DO74_679.
Step 4: ADP => ATP. ATP + NDP <=> ADP + Nucleoside triphosphate (R00331, EC 2.7.4.6). Catalysed by nucleoside-diphosphate kinase: DO74_1176.

Lipoic acid biosynthesis, plants and bacteria, octanoyl-ACP => dihydrolipoyl-E2/H (module M00881, complete in this genome)
Step 1: Octanoyl-[acp] => [Lipoyl-carrier protein E2]-N6-octanoyl-L-lysine. Octanoyl-[acp] + Lipoyl-carrier protein E2 <=> [Lipoyl-carrier protein E2]-N6-octanoyl-L-lysine + Acyl-carrier protein (R12427, EC 2.3.1.181). Catalysed by lipoyl(octanoyl) transferase: lipB (DO74_3036).
Step 2: [Lipoyl-carrier protein E2]-N6-octanoyl-L-lysine => Enzyme N6-(dihydrolipoyl)lysine. [Lipoyl-carrier protein E2]-N6-octanoyl-L-lysine + [Fe-S] cluster scaffold protein carrying a [4Fe-4S]2+ cluster + 2 S-Adenosyl-L-methionine + 2 Reduced [2Fe-2S] ferredoxin + 8 H+ <=> Enzyme N6-(dihydrolipoyl)lysine + [Fe-S] cluster scaffold protein + 2 Hydrogen sulfide + 4 Fe2+ + 2 L-Methionine + 2 5'-Deoxyadenosine + 2 Oxidized [2Fe-2S] ferredoxin (R12423, EC 2.8.1.8). Catalysed by lipoyl synthase: lipA (DO74_759).
Step 3: From the substrate of step 1: Octanoyl-[acp] => [Glycine cleavage system H]-N6-octanoyl-L-lysine. Octanoyl-[acp] + Glycine cleavage system H <=> [Glycine cleavage system H]-N6-octanoyl-L-lysine + Acyl-carrier protein (R12428, EC 2.3.1.181). Catalysed by lipoyl(octanoyl) transferase: lipB.
Step 4: [Glycine cleavage system H]-N6-octanoyl-L-lysine => Dihydrolipoylprotein. [Glycine cleavage system H]-N6-octanoyl-L-lysine + [Fe-S] cluster scaffold protein carrying a [4Fe-4S]2+ cluster + 2 S-Adenosyl-L-methionine + 2 Reduced [2Fe-2S] ferredoxin + 8 H+ <=> Dihydrolipoylprotein + [Fe-S] cluster scaffold protein + 2 Hydrogen sulfide + 4 Fe2+ + 2 L-Methionine + 2 5'-Deoxyadenosine + 2 Oxidized [2Fe-2S] ferredoxin (R12424, EC 2.8.1.8). Catalysed by lipoyl synthase: lipA.

Glutathione biosynthesis, glutamate => glutathione (module M00118, complete in this genome)
Step 1: L-Glutamate => gamma-L-Glutamyl-L-cysteine. ATP + L-Glutamate + L-Cysteine <=> ADP + Orthophosphate + gamma-L-Glutamyl-L-cysteine (R00894, EC 6.3.2.2). Catalysed by glutamate---cysteine ligase: DO74_2877.
Step 2: gamma-L-Glutamyl-L-cysteine => Glutathione. ATP + gamma-L-Glutamyl-L-cysteine + Glycine <=> ADP + Orthophosphate + Glutathione (R00497, EC 6.3.2.3). Catalysed by glutathione synthase: gshB (DO74_1911).

Cobalamin biosynthesis, anaerobic, uroporphyrinogen III => sirohydrochlorin => cobyrinate a,c-diamide (module M00924, partly present)
Step 1: Uroporphyrinogen III => Precorrin 2. 2 S-Adenosyl-L-methionine + Uroporphyrinogen III <=> 2 S-Adenosyl-L-homocysteine + Precorrin 2 (R03194, EC 2.1.1.107). Catalysed by uroporphyrin-III C-methyltransferase / precorrin-2 dehydrogenase / sirohydrochlorin ferrochelatase: cobA (DO74_1688); uroporphyrin-III C-methyltransferase: cobA (DO74_598).
Step 2: Precorrin 2 => Sirohydrochlorin. Precorrin 2 + NAD+ <=> Sirohydrochlorin + NADH + H+ (R03947, EC 1.3.1.76). Catalysed by uroporphyrin-III C-methyltransferase / precorrin-2 dehydrogenase / sirohydrochlorin ferrochelatase: cobA.
Step 3: Sirohydrochlorin => Cobalt-sirohydrochlorin. Reaction R05807. No gene is listed for this step.
Step 4: Cobalt-sirohydrochlorin => Cobalt-factor III. Cobalt-sirohydrochlorin + S-Adenosyl-L-methionine <=> Cobalt-factor III + S-Adenosyl-L-homocysteine (R05808, EC 2.1.1.151). Catalysed by precorrin-2/cobalt-factor-2 C20-methyltransferase: cobI (DO74_607).
Step 5: Cobalt-factor III => Cobalt-precorrin 4. S-Adenosyl-L-methionine + Cobalt-factor III + Reduced acceptor <=> S-Adenosyl-L-homocysteine + Cobalt-precorrin 4 + Acceptor (R11580, EC 2.1.1.272). Catalysed by precorrin-3B C17-methyltransferase / cobalt-factor III methyltransferase: DO74_594; cobalt-precorrin 5A hydrolase / cobalt-factor III methyltransferase / precorrin-3B C17-methyltransferase: cobJ (DO74_606).
Step 6: Cobalt-precorrin 4 => Cobalt-precorrin 5A. Cobalt-precorrin 4 + S-Adenosyl-L-methionine <=> Cobalt-precorrin 5A + S-Adenosyl-L-homocysteine (R05810, EC 2.1.1.271). Catalysed by precorrin-4/cobalt-precorrin-4 C11-methyltransferase: cobM (DO74_596).
Step 7: Cobalt-precorrin 5A => Cobalt-precorrin 5B. Cobalt-precorrin 5A + H2O <=> Cobalt-precorrin 5B + Acetaldehyde (R07772, EC 3.7.1.12). Catalysed by cobalt-precorrin 5A hydrolase / cobalt-factor III methyltransferase / precorrin-3B C17-methyltransferase: cobJ.
Step 8: Cobalt-precorrin 5B => Cobalt-precorrin 6. Cobalt-precorrin 5B + S-Adenosyl-L-methionine <=> Cobalt-precorrin 6 + S-Adenosyl-L-homocysteine (R07773, EC 2.1.1.195). Catalysed by cobalt-precorrin-5B (C1)-methyltransferase: cbiD (DO74_597).
Step 9: Cobalt-precorrin 6 => Cobalt-dihydro-precorrin 6. Cobalt-precorrin 6 + NADH + H+ <=> Cobalt-dihydro-precorrin 6 + NAD+ (R05812, EC 1.3.1.106). Catalysed by precorrin-6A/cobalt-precorrin-6A reductase: DO74_595.
Step 10: Cobalt-dihydro-precorrin 6 => Cobalt-precorrin 7. Cobalt-dihydro-precorrin 6 + S-Adenosyl-L-methionine <=> Cobalt-precorrin 7 + S-Adenosyl-L-homocysteine + CO2 (R07774, EC 2.1.1.196). Catalysed by precorrin-6B C5,15-methyltransferase / cobalt-precorrin-6B C5,C15-methyltransferase: cbiT (DO74_610).
Step 11: Cobalt-precorrin 7 => Cobalt-precorrin 8. Cobalt-precorrin 7 + S-Adenosyl-L-methionine <=> Cobalt-precorrin 8 + S-Adenosyl-L-homocysteine (R07775, EC 2.1.1.289). Catalysed by precorrin-6B C5,15-methyltransferase / cobalt-precorrin-6B C5,C15-methyltransferase: cbiT.
Step 12: Cobalt-precorrin 8 <=> Cobyrinate (R05814, EC 5.4.99.60). Catalysed by precorrin-8X/cobalt-precorrin-8 methylmutase: DO74_608.
Step 13: Cobyrinate => Cob(II)yrinate a,c diamide. Cobyrinate + 2 L-Glutamine + 2 ATP + 2 H2O <=> Cob(II)yrinate a,c diamide + 2 L-Glutamate + 2 ADP + 2 Orthophosphate (R05815, EC 6.3.5.11). Catalysed by cobyrinic acid a,c-diamide synthase: cobB (DO74_599).

Heme biosynthesis, plants and bacteria, glutamate => heme (module M00121, partly present)
Step 1: L-Glutamate => L-Glutamyl-tRNA(Glu). tRNA(Glu) + L-Glutamate + ATP <=> L-Glutamyl-tRNA(Glu) + Diphosphate + AMP (R05578, EC 6.1.1.17). Catalysed by glutamyl-tRNA synthetase: gltX (DO74_739), gltX (DO74_868).
Step 2: L-Glutamyl-tRNA(Glu) => (S)-4-Amino-5-oxopentanoate. Reaction R04109. No gene is listed for this step.
Step 3: (S)-4-Amino-5-oxopentanoate => 5-Aminolevulinate. 5-Aminolevulinate <=> (S)-4-Amino-5-oxopentanoate (R02272, EC 5.4.3.8). Catalysed by glutamate-1-semialdehyde 2,1-aminomutase: DO74_2543.
Step 4: 5-Aminolevulinate => Porphobilinogen. 2 5-Aminolevulinate <=> Porphobilinogen + 2 H2O (R00036, EC 4.2.1.24). Catalysed by porphobilinogen synthase: hemB (DO74_1112).
Step 5: Porphobilinogen => Hydroxymethylbilane. 4 Porphobilinogen + H2O <=> Hydroxymethylbilane + 4 Ammonia (R00084, EC 2.5.1.61). Catalysed by hydroxymethylbilane synthase: hemC (DO74_57).
Step 6: Hydroxymethylbilane => Uroporphyrinogen III. Hydroxymethylbilane <=> Uroporphyrinogen III + H2O (R03165, EC 4.2.1.75). Catalysed by uroporphyrinogen-III synthase: DO74_58.
Step 7: Uroporphyrinogen III => Coproporphyrinogen III. Uroporphyrinogen III <=> Coproporphyrinogen III + 4 CO2 (R03197, EC 4.1.1.37). Catalysed by uroporphyrinogen decarboxylase: hemE (DO74_1975).
Step 8: Coproporphyrinogen III => Protoporphyrinogen IX. Coproporphyrinogen III + Oxygen <=> Protoporphyrinogen IX + 2 CO2 + 2 H2O (R03220, EC 1.3.3.3). Catalysed by coproporphyrinogen III oxidase: DO74_367. Alternatively: Coproporphyrinogen III + 2 S-Adenosyl-L-methionine <=> Protoporphyrinogen IX + 2 CO2 + 2 L-Methionine + 2 5'-Deoxyadenosine (R06895, EC 1.3.98.3). Catalysed by oxygen-independent coproporphyrinogen III oxidase: hemN (DO74_1213), hemN (DO74_2444).
Step 9: Protoporphyrinogen IX => Protoporphyrin. Protoporphyrinogen IX + 3 Acceptor <=> Protoporphyrin + 3 Reduced acceptor (R12605, EC 1.3.99.-). Catalysed by protoporphyrinogen IX oxidase: DO74_1976.
Step 10: Protoporphyrin => Heme. Protoporphyrin + Fe2+ <=> Heme + 2 H+ (R00310, EC 4.98.1.1). Catalysed by protoporphyrin/coproporphyrin ferrochelatase: hemH (DO74_2370).

Cobalamin biosynthesis, aerobic, uroporphyrinogen III => precorrin 2 => cobyrinate a,c-diamide (module M00925, partly present)
Step 1: Uroporphyrinogen III => Precorrin 2. Reaction R03194 (cobA), as in step 1 of module M00924.
Step 2: Precorrin 2 => Precorrin 3A. S-Adenosyl-L-methionine + Precorrin 2 <=> S-Adenosyl-L-homocysteine + Precorrin 3A + H+ (R03948, EC 2.1.1.130). Catalysed by precorrin-2/cobalt-factor-2 C20-methyltransferase: cobI.
Step 3: Precorrin 3A => Precorrin 3B. Precorrin 3A + Oxygen + NADH + H+ <=> Precorrin 3B + NAD+ + H2O (R05217, EC 1.14.13.83). Catalysed by precorrin-3B synthase: cobG (DO74_609).
Step 4: Precorrin 3B => Precorrin 4. S-Adenosyl-L-methionine + Precorrin 3B <=> S-Adenosyl-L-homocysteine + Precorrin 4 (R05180, EC 2.1.1.131). Catalysed by precorrin-3B C17-methyltransferase / cobalt-factor III methyltransferase: DO74_594; cobalt-precorrin 5A hydrolase / cobalt-factor III methyltransferase / precorrin-3B C17-methyltransferase: cobJ.
Step 5: Precorrin 4 => Precorrin 5. S-Adenosyl-L-methionine + Precorrin 4 <=> S-Adenosyl-L-homocysteine + Precorrin 5 (R05181, EC 2.1.1.133). Catalysed by precorrin-4/cobalt-precorrin-4 C11-methyltransferase: cobM.
Step 6: Precorrin 5 => Precorrin 6X. Reaction R05219. No gene is listed for this step.
Step 7: Precorrin 6X => Precorrin 6Y. Precorrin 6Y + NADP+ <=> Precorrin 6X + NADPH + H+ (R05150, EC 1.3.1.54). Catalysed by precorrin-6A/cobalt-precorrin-6A reductase: DO74_595.
Step 8: Precorrin 6Y => Precorrin 8X. 2 S-Adenosyl-L-methionine + Precorrin 6Y <=> 2 S-Adenosyl-L-homocysteine + Precorrin 8X + CO2 (R05149, EC 2.1.1.132). Catalysed by precorrin-6B C5,15-methyltransferase / cobalt-precorrin-6B C5,C15-methyltransferase: cbiT.
Step 9: Precorrin 8X <=> Hydrogenobyrinate (R05177, EC 5.4.99.61). Catalysed by precorrin-8X/cobalt-precorrin-8 methylmutase: DO74_608.
Step 10: Hydrogenobyrinate => Hydrogenobyrinate a,c diamide. Hydrogenobyrinate + 2 L-Glutamine + 2 ATP + 2 H2O <=> Hydrogenobyrinate a,c diamide + 2 Orthophosphate + 2 L-Glutamate + 2 ADP (R05224, EC 6.3.5.9). Catalysed by cobyrinic acid a,c-diamide synthase: cobB.
Step 11: Hydrogenobyrinate a,c diamide => Cob(II)yrinate a,c diamide. Hydrogenobyrinate a,c diamide + Cobalt ion + ATP + H2O <=> Cob(II)yrinate a,c diamide + Orthophosphate + ADP + H+ (R05227, EC 6.6.1.2). Catalysed by cobaltochelatase CobN: cobN (DO74_589); cobaltochelatase CobS: cobS (DO74_2019); cobaltochelatase CobT: cobT (DO74_2020).

Cobalamin biosynthesis, cobyrinate a,c-diamide => cobalamin (module M00122, partly present)
Step 1: Cob(II)yrinate a,c diamide => Adenosyl cobyrinate a,c diamide. 2 ATP + 2 Cob(II)yrinate a,c diamide + [Reduced NADPH---hemoprotein reductase] <=> 2 Triphosphate + 2 Adenosyl cobyrinate a,c diamide + [Oxidized NADPH---hemoprotein reductase] (R12184, EC 2.5.1.17). Catalysed by cob(I)alamin adenosyltransferase: DO74_2064; cob(I)alamin adenosyltransferase: cobO (DO74_590).
Step 2: Adenosyl cobyrinate a,c diamide => Adenosyl cobyrinate hexaamide. Adenosyl cobyrinate a,c diamide + 4 L-Glutamine + 4 ATP + 4 H2O <=> Adenosyl cobyrinate hexaamide + 4 L-Glutamate + 4 Orthophosphate + 4 ADP (R05225, EC 6.3.5.10). Catalysed by adenosylcobyric acid synthase: cobQ (DO74_584).
Step 3: Adenosyl cobyrinate hexaamide => Adenosyl cobinamide. ATP + Adenosyl cobyrinate hexaamide + (R)-1-Aminopropan-2-ol <=> ADP + Orthophosphate + Adenosyl cobinamide (R07302, EC 6.3.1.10). Catalysed by cobalamin biosynthesis protein CobC: DO74_600; adenosylcobinamide-phosphate synthase: cobD (DO74_602).
Step 4: Adenosyl cobinamide => Adenosyl cobinamide phosphate. Adenosyl cobinamide + ATP <=> Adenosyl cobinamide phosphate + ADP (R05221, EC 2.7.1.156). Catalysed by adenosylcobinamide kinase / adenosylcobinamide-phosphate guanylyltransferase: cobP (DO74_587). Alternatively: Adenosyl cobinamide + GTP <=> Adenosyl cobinamide phosphate + GDP (R06558, EC 2.7.1.156). Catalysed by adenosylcobinamide kinase / adenosylcobinamide-phosphate guanylyltransferase: cobP.
  Alternative to steps 3-4: Adenosyl cobyrinate hexaamide => Adenosyl cobinamide phosphate. Adenosyl cobyrinate hexaamide + D-1-Aminopropan-2-ol O-phosphate + ATP <=> Adenosyl cobinamide phosphate + ADP + Orthophosphate (R06529, EC 6.3.1.10). Catalysed by cobalamin biosynthesis protein CobC: DO74_600; adenosylcobinamide-phosphate synthase: cobD.
Step 5: Adenosyl cobinamide phosphate => Adenosine-GDP-cobinamide. Adenosyl cobinamide phosphate + GTP <=> Adenosine-GDP-cobinamide + Diphosphate (R05222, EC 2.7.7.62). Catalysed by adenosylcobinamide kinase / adenosylcobinamide-phosphate guanylyltransferase: cobP.
Step 6: New starting compound: Dimethylbenzimidazole => N1-(5-Phospho-alpha-D-ribosyl)-5,6-dimethylbenzimidazole. Nicotinate D-ribonucleotide + Dimethylbenzimidazole <=> Nicotinate + N1-(5-Phospho-alpha-D-ribosyl)-5,6-dimethylbenzimidazole + H+ (R04148, EC 2.4.2.21). Catalysed by nicotinate-nucleotide--dimethylbenzimidazole phosphoribosyltransferase: cobT (DO74_1011).
Step 7: N1-(5-Phospho-alpha-D-ribosyl)-5,6-dimethylbenzimidazole => alpha-Ribazole. Reaction R04594. No gene is listed for this step.
Step 8: Adenosine-GDP-cobinamide + alpha-Ribazole => Cobamide coenzyme. Cobamide coenzyme + GMP <=> Adenosine-GDP-cobinamide + alpha-Ribazole (R05223, EC 2.7.8.26). Catalysed by adenosylcobinamide-GDP ribazoletransferase: cobS (DO74_1012).

Riboflavin biosynthesis, plants and bacteria, GTP => riboflavin/FMN/FAD (module M00125, partly present)
Step 1: GTP => 2,5-Diamino-6-(5-phospho-D-ribosylamino)pyrimidin-4(3H)-one. GTP + 4 H2O <=> Formate + 2,5-Diamino-6-(5-phospho-D-ribosylamino)pyrimidin-4(3H)-one + 2 Orthophosphate (R00425, EC 3.5.4.25). Catalysed by 3,4-dihydroxy 2-butanone 4-phosphate synthase / GTP cyclohydrolase II: ribB (DO74_1423).
Step 2: 2,5-Diamino-6-(5-phospho-D-ribosylamino)pyrimidin-4(3H)-one => 5-Amino-6-(5'-phosphoribosylamino)uracil. 2,5-Diamino-6-(5-phospho-D-ribosylamino)pyrimidin-4(3H)-one + H2O <=> 5-Amino-6-(5'-phosphoribosylamino)uracil + Ammonia (R03459, EC 3.5.4.26). Catalysed by diaminohydroxyphosphoribosylaminopyrimidine deaminase / 5-amino-6-(5-phosphoribosylamino)uracil reductase: ribD (DO74_1105).
Step 3: 5-Amino-6-(5'-phosphoribosylamino)uracil => 5-Amino-6-(5'-phospho-D-ribitylamino)uracil. 5-Amino-6-(5'-phospho-D-ribitylamino)uracil + NADP+ <=> 5-Amino-6-(5'-phosphoribosylamino)uracil + NADPH + H+ (R03458, EC 1.1.1.193). Catalysed by diaminohydroxyphosphoribosylaminopyrimidine deaminase / 5-amino-6-(5-phosphoribosylamino)uracil reductase: ribD.
Step 4: 5-Amino-6-(5'-phospho-D-ribitylamino)uracil => 5-Amino-6-(1-D-ribitylamino)uracil. Reaction R07280. No gene is listed for this step.
